AGORA2 Thermus scotoductus KI2: Histidine metabolism
Organism: Thermus scotoductus KI2
11 reactions and 11 genes.

1. ATP phosphoribosyltransferase (ATPPRT), EC 2.4.2.17
   ATP + 5-Phospho-alpha-D-ribose 1-diphosphate -> Diphosphate + 1-(5-Phosphoribosyl)-ATP  (cytosol)
   Genes: N686_RS00105 or (unknown gene and N686_RS00110)

2. phosphoribosyl-ATP pyrophosphatase (PRATPP), EC 3.6.1.31
   H2O + 1-(5-Phosphoribosyl)-ATP -> H+ + Diphosphate + 1-(5-Phosphoribosyl)-AMP  (cytosol)
   Genes: N686_RS05770 and N686_RS05770

3. phosphoribosyl-AMP cyclohydrolase (PRAMPC), EC 3.5.4.19
   H2O + 1-(5-Phosphoribosyl)-AMP -> 1-(5-Phosphoribosyl)-5-[(5-phosphoribosylamino)methylideneamino]imidazole-4-carboxamide  (cytosol)
   Genes: N686_RS05770 and N686_RS05770

4. 1-(5-phosphoribosyl)-5-[(5-phosphoribosylamino)methylideneamino)imidazole-4-carboxamide isomerase (PRMICI), EC 5.3.1.16
   1-(5-Phosphoribosyl)-5-[(5-phosphoribosylamino)methylideneamino]imidazole-4-carboxamide <-> 5-[(5-phospho-1-deoxyribulos-1-ylamino)methylideneamino]-1-(5-phosphoribosyl)imidazole-4-carboxamide  (cytosol)
   Genes: N686_RS04030

5. Imidazole-glycerol-3-phosphate synthase (IG3PS), EC 2.4.2.-
   L-glutamine + 5-[(5-phospho-1-deoxyribulos-1-ylamino)methylideneamino]-1-(5-phosphoribosyl)imidazole-4-carboxamide -> 5-Amino-1-(5-Phospho-D-ribosyl)imidazole-4-carboxamide + D-erythro-1-(Imidazol-4-yl)glycerol 3-phosphate + L-glutamate + H+  (cytosol)
   Genes: N686_RS05765 and N686_RS12225

6. imidazoleglycerol-phosphate dehydratase (IGPDH), EC 4.2.1.19
   D-erythro-1-(Imidazol-4-yl)glycerol 3-phosphate -> H2O + 3-(Imidazol-4-yl)-2-oxopropyl phosphate  (cytosol)
   Genes: N686_RS12220

7. Histidinol-phosphate aminotransferase (EC 2.6.1.9) (HSTPTr)
   2-Oxoglutarate + L-Histidinol phosphate <-> L-glutamate + 3-(Imidazol-4-yl)-2-oxopropyl phosphate  (cytosol)
   Genes: N686_RS12215 and unknown gene

8. histidinol-phosphatase (HISTP), EC 3.1.3.15
   H2O + L-Histidinol phosphate -> L-Histidinol + phosphate  (cytosol)
   Genes: N686_RS09965

9. L-histidinol:NAD+ oxidoreductase (HISTDOX)
   L-Histidinol + NAD+ <-> H+ + L-Histidinal + NADH  (cytosol)
   Genes: N686_RS01115

10. L-histidinal:NAD+ oxidoreductase (HISTLOX)
   H2O + L-Histidinal + NAD+ -> 2 H+ + L-histidine + NADH  (cytosol)
   Genes: N686_RS01115

11. iad[c] amidohydrolase (INHINDH), EC 3.5.1.4
   H2O + Indole-3-acetamide -> indole-3-acetate + Ammonium  (cytosol)
   Genes: N686_RS03380